Path2Models BMID000000142754: Sulfur metabolism
Organism: Mycobacterium sp. MOTT36Y
13 reactions and 16 genes.
The model assigns no subsystems; reactions are grouped by the KEGG pathway of their KEGG reaction, so a group may be only a fragment of its pathway. Arrows are two-way because the pipeline did not curate directions.

reaction | equation | compartment | EC | gene rule | PMID
MNXR30965_i: O3-acetyl-L-serine:hydrogen-sulfide 2-amino-2-carboxyethyltransferase | acetate + L-cysteine zwitterion <-> O-acetyl-L-serine zwitterion + hydrogen sulfide | intracellular | 2.5.1.47, 2.5.1.49, 2.5.1.65, 4.2.99.8 | W7S_01905 or W7S_09535 or W7S_14240 | -
MNXR4808_i: acetyl-CoA:L-serine O-acetyltransferase | CoA + O-acetyl-L-serine zwitterion <-> acetyl-CoA(4-) + L-serine | intracellular | 2.3.1.30 | W7S_09530 | -
MNXR32404_i: O4-succinyl-L-homoserine:hydrogen sulfide S-(3-amino-3-carboxypropyl)transferase | O-succinyl-L-homoserinate(1-) + hydrogen sulfide <-> homocysteine zwitterion + succinate(2-) | intracellular | 2.5.1.-, 2.5.1.48, 4.2.99.9 | W7S_23505 | -
MNXR4987_i: Taurine, 2-oxoglutarate:O2 oxidoreductase (sulfite-forming) | CO(2) + ammonioacetaldehyde + succinate(2-) + HSO(3)(-) <-> 2-oxoglutarate + taurine + dioxygen | intracellular | 1.14.11.17 | W7S_21150 | -
MNXR56739_i: Hydrogen-sulfide:ferredoxin oxidoreductase | 8 H(+) + 3 reduced ferredoxin + HSO(3)(-) <-> 3 oxidized ferredoxin + 3 H2O + hydrogen sulfide | intracellular | 1.8.7.1 | W7S_07885 or W7S_09980 or W7S_09305 | -
MNXR32737_i: hydrogen-sulfide:NADP+ oxidoreductase | 3 H2O + 3 NADP(+) + hydrogen sulfide <-> 3 H(+) + 3 NADPH + HSO(3)(-) | intracellular | 1.8.1.2, 1.8.2.2 | W7S_09305 or W7S_07885 or W7S_09980 | -
MNXR4102_i: adenosine 3',5'-bisphosphate,sulfite:oxidized-thioredoxin oxidoreductase (3'-phosphoadenosine-5'-phosphosulfate -forming) | H(+) + thioredoxin disulfide + adenosine 3',5'-bisphosphate + HSO(3)(-) <-> thioredoxin + 3'-phosphoadenosine-5'-phosphosulfate | intracellular | 1.8.4.8 | W7S_07880 | -
MNXR513_i: ATP:adenylylsulfate 3'-phosphotransferase | H(+) + 3'-phosphoadenosine-5'-phosphosulfate + ADP <-> adenosine 5'-phosphosulfate + ATP | intracellular | 2.7.1.25 | W7S_06015 or W7S_06485 or W7S_09795 or W7S_11405 | -
MNXR4764_i: ATP:sulfate adenylyltransferase | H(+) + ATP + sulfate <-> diphosphate(3-) + adenosine 5'-phosphosulfate | intracellular | 2.7.7.4 | W7S_06020 or W7S_06480 or W7S_06485 | -
MNXR966_i: 3'-Phospho-5'-adenylyl sulfate 3'-phosphohydrolase | H2O + 3'-phosphoadenosine-5'-phosphosulfate <-> adenosine 5'-phosphosulfate + phosphate | intracellular | 3.1.3.7 | W7S_09795 or W7S_11405 or W7S_06015 or W7S_06485 | -
MNXR4859_i: ADP:sulfate adenylyltransferase | H(+) + sulfate + ADP <-> adenosine 5'-phosphosulfate + phosphate | intracellular | 2.7.7.5 | W7S_06020 or W7S_06480 or W7S_06485 | -
MNXR5457_i: Adenylylsulfate sulfohydrolase | H2O + adenosine 5'-phosphosulfate <-> 2 H(+) + AMP + sulfate | intracellular | 3.6.2.1 | W7S_06020 or W7S_06480 or W7S_06485 | -
MNXR56720_i: hydrogen-sulfide:acceptor oxidoreductase | 3 H2O + hydrogen sulfide + an oxidized electron acceptor <-> 6 H(+) + AH2 + HSO(3)(-) | intracellular | 1.8.99.1 | W7S_07885 or W7S_09305 or W7S_09980 | -

Genes: W7S_06020, W7S_06480, W7S_06485, W7S_06015, W7S_09795, W7S_11405, W7S_23505, W7S_01905, W7S_09535, W7S_14240, W7S_09530, W7S_21150, W7S_07885, W7S_09980, W7S_09305, W7S_07880